Organism: Bos taurus
Category: Metabolite Pathway / Metabolic
Propagated by homology from SMP0017361

Reactions among these elements:
1. Dihydroxyacetone phosphate + NADH => Glycerol 3-phosphate + NAD; catalysed by Glycerol-3-phosphate dehydrogenase [NAD(+)], cytoplasmic (GPD1)
2. Pentadecanoyl-CoA + Glycerol 3-phosphate => Coenzyme A + LysoPA(15:0/0:0); catalysed by Glycerol-3-phosphate acyltransferase (GNPAT), glycerol-3-phosphate acyltransferase
3. LysoPA(15:0/0:0) + Arachidonyl-CoA => Coenzyme A + PA(15:0/20:4(5Z,8Z,11Z,14Z)); catalysed by 1-Acyl-sn-glycerol-3-phosphate acyltransferase (AGPAT1)
4. PA(15:0/20:4(5Z,8Z,11Z,14Z)) + Water => DG(15:0/20:4(5Z,8Z,11Z,14Z)/0:0) + Phosphate; catalysed by Phosphatidate phosphatase
5. DG(15:0/20:4(5Z,8Z,11Z,14Z)/0:0) + Palmitoleyl-CoA => TG(15:0/20:4(5Z,8Z,11Z,14Z)/16:1(9Z)) + Coenzyme A; catalysed by Diacylglycerol O-acyltransferase

Proteins:
Glycerol-3-phosphate dehydrogenase [NAD(+)], cytoplasmic (GPD1, Q5EA88)

Metabolites:
Arachidonyl-CoA; Coenzyme A; DG(15:0/20:4(5Z,8Z,11Z,14Z)/0:0); Dihydroxyacetone phosphate; Glycerol 3-phosphate; Hydrogen Ion; LysoPA(15:0/0:0); NAD; NADH; PA(15:0/20:4(5Z,8Z,11Z,14Z)); Palmitoleyl-CoA; Pentadecanoyl-CoA; Phosphate; TG(15:0/20:4(5Z,8Z,11Z,14Z)/16:1(9Z)); Water

Description:
A triglyceride (TG, triacylglycerol, TAG, or triacylglyceride) is an ester derived from glycerol and three fatty acids. Triglycerides are the main constituents of body fat in humans and other animals, as well as vegetable fat. They are also present in the blood to enable the bidirectional transference of adipose fat and blood glucose from the liver, and are a major component of human skin oils. (Wikipedia) De novo biosynthesis of triglycerides is also known as the phosphatidic acid pathway, and it is mainly associated with the liver and adipose tissue. All membrane-localized enzymes are coloured dark green in the image. First, dihydroxyacetone phosphate (or glycerone phosphate) from glycolysis is used by the cytosolic enzyme glycerol-3-phosphate dehydrogenase [NAD(+)] to synthesize sn-glycerol 3-phosphate. Second, the mitochondrial outer membrane enzyme glycerol-3-phosphate acyltransferase esterifies an acyl-group to the sn-1 position of sn-glycerol 3-phosphate to form 1-acyl-sn-glycerol 3-phosphate (lysophosphatidic acid or LPA). The next three steps are localized to the endoplasmic reticulum membrane. The enzyme 1-acyl-sn-glycerol-3-phosphate acyltransferase converts LPA into phosphatidic acid (1,2-diacyl-sn-glycerol 3-phosphate) by esterifying an acyl-group to the sn-2 position of the glycerol backbone. Next, magnesium-dependent phosphatidate phosphatase catalyzes the conversion of phosphatidic acid into diacylglycerol. Last, the enzyme diacylglycerol O-acyltransferase synthesizes triacylglycerol from diacylglycerol and a fatty acyl-CoA.

References:
PMID 16305752, PMID 16276094, PMID 11860120, PMID 19393038, PMID 11827942, PMID 12077321

Pathway: De Novo Triacylglycerol Biosynthesis TG(15:0/20:4(5Z,8Z,11Z,14Z)/16:1(9Z)) (SMP0151627)